One subsystem of ecModel_batch (SysBioChalmers/EnzymeConstrained_humanModels), a genome-scale metabolic model of Homo sapiens: 6 reactions and 2 genes.

1. (arm)
   H+ + heptadecanoyl-CoA + NADPH + O2 => pmet_HMR_2288  (cytosol)
   Genes: SCD or SCD5

2. (No1)
   0.00079365 prot_O00767 [extracellular] + pmet_HMR_2288 [cytosol] => (10Z)-heptadecenoyl-CoA [cytosol] + 2 H2O [cytosol] + NADP+ [cytosol]
   Genes: SCD

3. (No2)
   0.00079365 prot_Q86SK9 [extracellular] + pmet_HMR_2288 [cytosol] => (10Z)-heptadecenoyl-CoA [cytosol] + 2 H2O [cytosol] + NADP+ [cytosol]
   Genes: SCD5

4. (arm)
   H+ + heptadecanoyl-CoA + NADPH + O2 => pmet_HMR_2289  (cytosol)
   Genes: SCD or SCD5

5. (No1)
   0.00079365 prot_O00767 [extracellular] + pmet_HMR_2289 [cytosol] => 9-heptadecenoyl-CoA [cytosol] + 2 H2O [cytosol] + NADP+ [cytosol]
   Genes: SCD

6. (No2)
   0.00079365 prot_Q86SK9 [extracellular] + pmet_HMR_2289 [cytosol] => 9-heptadecenoyl-CoA [cytosol] + 2 H2O [cytosol] + NADP+ [cytosol]
   Genes: SCD5

Subsystem: Fatty acid desaturation (odd-chain)